Path2Models BMID000000140499: Tryptophan metabolism (part 20 of 20)
Organism: Bacillus cereus (strain AH820)
25 reactions and 5739 genes.
The model assigns no subsystems; reactions are grouped by the KEGG pathway of their KEGG reaction, so a group may be only a fragment of its pathway. Arrows are two-way because the pipeline did not curate directions.

(continued) or MetaCyc_GHSL_1385_MONOMER_5402 or MetaCyc_GHSL_1385_MONOMER_5403 or MetaCyc_GHSL_1385_MONOMER_5404 or MetaCyc_GHSL_1385_MONOMER_5405 or MetaCyc_GHSL_1385_MONOMER_5406 or MetaCyc_GHSL_1385_MONOMER_5407 or MetaCyc_GHSL_1385_MONOMER_5408 or MetaCyc_GHSL_1385_MONOMER_5409 or MetaCyc_GHSL_1385_MONOMER_5410 or MetaCyc_GHSL_1385_MONOMER_5411 or MetaCyc_GHSL_1385_MONOMER_5412 or MetaCyc_GHSL_1385_MONOMER_5413 or MetaCyc_GHSL_1385_MONOMER_5414 or MetaCyc_GHSL_1385_MONOMER_5415 or MetaCyc_GHSL_1385_MONOMER_5416 or MetaCyc_GHSL_1385_MONOMER_5417 or MetaCyc_GHSL_1385_MONOMER_5418 or MetaCyc_GHSL_1385_MONOMER_5419 or MetaCyc_GHSL_1385_MONOMER_5420 or MetaCyc_GHSL_1385_MONOMER_5421 or MetaCyc_GHSL_1385_MONOMER_5422 or MetaCyc_GHSL_1385_MONOMER_5423 or MetaCyc_GHSL_1385_MONOMER_5424 or MetaCyc_GHSL_1385_MONOMER_5425 or MetaCyc_GHSL_1385_MONOMER_5426 or MetaCyc_GHSL_1385_MONOMER_5427 or MetaCyc_GHSL_1385_MONOMER_5428 or MetaCyc_GHSL_1385_MONOMER_5429 or MetaCyc_GHSL_1385_MONOMER_5430 or MetaCyc_GHSL_1385_MONOMER_5431 or MetaCyc_GHSL_1385_MONOMER_5432 or MetaCyc_GHSL_1385_MONOMER_5433 or MetaCyc_GHSL_1385_MONOMER_5434 or MetaCyc_GHSL_1385_MONOMER_5435 or MetaCyc_GHSL_1385_MONOMER_5436 or MetaCyc_GHSL_1385_MONOMER_5437 or MetaCyc_GHSL_1385_MONOMER_5438 or MetaCyc_GHSL_1385_MONOMER_5439 or MetaCyc_GHSL_1385_MONOMER_5440 or MetaCyc_GHSL_1385_MONOMER_5441 or MetaCyc_GHSL_1385_MONOMER_5442 or MetaCyc_GHSL_1385_MONOMER_5443 or MetaCyc_GHSL_1385_MONOMER_5444 or MetaCyc_GHSL_1385_MONOMER_5445 or MetaCyc_GHSL_1385_MONOMER_5446 or MetaCyc_GHSL_1385_MONOMER_5447 or MetaCyc_GHSL_1385_MONOMER_5448 or MetaCyc_GHSL_1385_MONOMER_5449 or MetaCyc_GHSL_1385_MONOMER_5450 or MetaCyc_GHSL_1385_MONOMER_5451 or MetaCyc_GHSL_1385_MONOMER_5452 or MetaCyc_GHSL_1385_MONOMER_5453 or MetaCyc_GHSL_1385_MONOMER_5454 or MetaCyc_GHSL_1385_MONOMER_5455 or MetaCyc_GHSL_1385_MONOMER_5456 or MetaCyc_GHSL_1385_MONOMER_5457 or MetaCyc_GHSL_1385_MONOMER_5458 or MetaCyc_GHSL_1385_MONOMER_5459 or MetaCyc_GHSL_1385_MONOMER_5460 or MetaCyc_GHSL_1385_MONOMER_5461 or MetaCyc_GHSL_1385_MONOMER_5462 or MetaCyc_GHSL_1385_MONOMER_5463 or MetaCyc_GHSL_1385_MONOMER_5464 or MetaCyc_GHSL_1385_MONOMER_5465 or MetaCyc_GHSL_1385_MONOMER_5466 or MetaCyc_GHSL_1385_MONOMER_5467 or MetaCyc_GHSL_1385_MONOMER_5468 or MetaCyc_GHSL_1385_MONOMER_5469 or MetaCyc_GHSL_1385_MONOMER_5470 or MetaCyc_GHSL_1385_MONOMER_5471 or MetaCyc_GHSL_1385_MONOMER_5472 or MetaCyc_GHSL_1385_MONOMER_5473 or MetaCyc_GHSL_1385_MONOMER_5474 or MetaCyc_GHSL_1385_MONOMER_5475 or MetaCyc_GHSL_1385_MONOMER_5476 or MetaCyc_GHSL_1385_MONOMER_5477 or MetaCyc_GHSL_1385_MONOMER_5478 or MetaCyc_GHSL_1385_MONOMER_5479 or MetaCyc_GHSL_1385_MONOMER_5480 or MetaCyc_GHSL_1385_MONOMER_5481 or MetaCyc_GHSL_1385_MONOMER_5482 or MetaCyc_GHSL_1385_MONOMER_5483 or MetaCyc_GHSL_1385_MONOMER_5484 or MetaCyc_GHSL_1385_MONOMER_5485 or MetaCyc_GHSL_1385_MONOMER_5486 or MetaCyc_GHSL_1385_MONOMER_5487 or MetaCyc_GHSL_1385_MONOMER_5488 or MetaCyc_GHSL_1385_MONOMER_5489 or MetaCyc_GHSL_1385_MONOMER_5490 or MetaCyc_GHSL_1385_MONOMER_5491 or MetaCyc_GHSL_1385_MONOMER_5492 or MetaCyc_GHSL_1385_MONOMER_5493 or MetaCyc_GHSL_1385_MONOMER_5494 or MetaCyc_GHSL_1385_MONOMER_5495 or MetaCyc_GHSL_1385_MONOMER_5496 or MetaCyc_GHSL_1385_MONOMER_5497 or MetaCyc_GHSL_1385_MONOMER_5498 or MetaCyc_GHSL_1385_MONOMER_5499 or MetaCyc_GHSL_1385_MONOMER_5500 or MetaCyc_GHSL_1385_MONOMER_5501 or MetaCyc_GHSL_1385_MONOMER_5502 or MetaCyc_GHSL_1385_MONOMER_5503 or MetaCyc_GHSL_1385_MONOMER_5504 or MetaCyc_GHSL_1385_MONOMER_5505 or MetaCyc_GHSL_1385_MONOMER_5506 or MetaCyc_GHSL_1385_MONOMER_5507 or MetaCyc_GHSL_1385_MONOMER_5508 or MetaCyc_GHSL_1385_MONOMER_5509 or MetaCyc_GHSL_1385_MONOMER_5510 or MetaCyc_GHSL_1385_MONOMER_5511 or MetaCyc_GHSL_1385_MONOMER_5512 or MetaCyc_GHSL_1385_MONOMER_5513 or MetaCyc_GHSL_1385_MONOMER_5514 or MetaCyc_GHSL_1385_MONOMER_5515 or MetaCyc_GHSL_1385_MONOMER_5516 or MetaCyc_GHSL_1385_MONOMER_5517 or MetaCyc_GHSL_1385_MONOMER_5518 or MetaCyc_GHSL_1385_MONOMER_5519 or MetaCyc_GHSL_1385_MONOMER_5520 or MetaCyc_GHSL_1385_MONOMER_5521 or MetaCyc_GHSL_1385_MONOMER_5522 or MetaCyc_GHSL_1385_MONOMER_5523 or MetaCyc_GHSL_1385_MONOMER_5524 or MetaCyc_GHSL_1385_MONOMER_5525 or MetaCyc_GHSL_1385_MONOMER_5526 or MetaCyc_GHSL_1385_MONOMER_5527 or MetaCyc_GHSL_1385_MONOMER_5528 or MetaCyc_GHSL_1385_MONOMER_5529 or MetaCyc_GHSL_1385_MONOMER_5530 or MetaCyc_GHSL_1385_MONOMER_5531 or MetaCyc_GHSL_1385_MONOMER_5532 or MetaCyc_GHSL_1385_MONOMER_5533 or MetaCyc_GHSL_1385_MONOMER_5534 or MetaCyc_GHSL_1385_MONOMER_5535 or MetaCyc_GHSL_1385_MONOMER_5536 or MetaCyc_GHSL_1385_MONOMER_5537 or MetaCyc_GHSL_1385_MONOMER_5538 or MetaCyc_GHSL_1385_MONOMER_5539 or MetaCyc_GHSL_1385_MONOMER_5540 or MetaCyc_GHSL_1385_MONOMER_5541 or MetaCyc_GHSL_1385_MONOMER_5542 or MetaCyc_GHSL_1385_MONOMER_5543 or MetaCyc_GHSL_1385_MONOMER_5544 or MetaCyc_GHSL_1385_MONOMER_5545 or MetaCyc_GHSL_1385_MONOMER_5546 or MetaCyc_GHSL_1385_MONOMER_5547 or MetaCyc_GHSL_1385_MONOMER_5548 or MetaCyc_GHSL_1385_MONOMER_5549 or MetaCyc_GHSL_1385_MONOMER_5550 or MetaCyc_GHSL_1385_MONOMER_5551 or MetaCyc_GHSL_1385_MONOMER_5552 or MetaCyc_GHSL_1385_MONOMER_5553 or MetaCyc_GHSL_1385_MONOMER_5554 or MetaCyc_GHSL_1385_MONOMER_5555 or MetaCyc_GHSL_1385_MONOMER_5556 or MetaCyc_GHSL_1385_MONOMER_5557 or MetaCyc_GHSL_1385_MONOMER_5558 or MetaCyc_GHSL_1385_MONOMER_5559 or MetaCyc_GHSL_1385_MONOMER_5560 or MetaCyc_GHSL_1385_MONOMER_5561 or MetaCyc_GHSL_1385_MONOMER_5562 or MetaCyc_GHSL_1385_MONOMER_5563 or MetaCyc_GHSL_1385_MONOMER_5564 or MetaCyc_GHSL_1385_MONOMER_5565 or MetaCyc_GHSL_1385_MONOMER_5566 or MetaCyc_GHSL_1385_MONOMER_5567 or MetaCyc_GHSL_1385_MONOMER_5568 or MetaCyc_GHSL_1385_MONOMER_5569 or MetaCyc_GHSL_1385_MONOMER_5570 or MetaCyc_GHSL_1385_MONOMER_5571 or MetaCyc_GHSL_1385_MONOMER_5572 or MetaCyc_GHSL_1385_MONOMER_5573 or MetaCyc_GHSL_1385_MONOMER_5574 or MetaCyc_GHSL_1385_MONOMER_5575 or MetaCyc_GHSL_1385_MONOMER_5576 or MetaCyc_GHSL_1385_MONOMER_5577 or MetaCyc_GHSL_1385_MONOMER_5578 or MetaCyc_GHSL_1385_MONOMER_5579 or MetaCyc_GHSL_1385_MONOMER_5580 or MetaCyc_GHSL_1385_MONOMER_5581 or MetaCyc_GHSL_1385_MONOMER_5582 or MetaCyc_GHSL_1385_MONOMER_5583 or MetaCyc_GHSL_1385_MONOMER_5584 or MetaCyc_GHSL_1385_MONOMER_5585 or MetaCyc_GHSL_1385_MONOMER_5586 or MetaCyc_GHSL_1385_MONOMER_5587 or MetaCyc_GHSL_1385_MONOMER_5588 or MetaCyc_GHSL_1385_MONOMER_5589 or MetaCyc_GHSL_1385_MONOMER_5590 or MetaCyc_GHSL_1385_MONOMER_5591 or MetaCyc_GHSL_1385_MONOMER_5592 or MetaCyc_GHSL_1385_MONOMER_5593 or MetaCyc_GHSL_1385_MONOMER_5594 or MetaCyc_GHSL_1385_MONOMER_5595 or MetaCyc_GHSL_1385_MONOMER_5596 or MetaCyc_GHSL_1385_MONOMER_5597 or MetaCyc_GHSL_1385_MONOMER_5598 or MetaCyc_GHSL_1385_MONOMER_5599 or MetaCyc_GHSL_1385_MONOMER_5600 or MetaCyc_GHSL_1385_MONOMER_5601 or MetaCyc_GHSL_1385_MONOMER_5602 or MetaCyc_GHSL_1385_MONOMER_5603 or MetaCyc_GHSL_1385_MONOMER_5604 or MetaCyc_GHSL_1385_MONOMER_5605 or MetaCyc_GHSL_1385_MONOMER_5606 or MetaCyc_GHSL_1385_MONOMER_5607 or MetaCyc_GHSL_1385_MONOMER_5608 or MetaCyc_GHSL_1385_MONOMER_5609 or MetaCyc_GHSL_1385_MONOMER_5610 or MetaCyc_GHSL_1385_MONOMER_5611 or MetaCyc_GHSL_1385_MONOMER_5612 or MetaCyc_GHSL_1385_MONOMER_5613 or MetaCyc_GHSL_1385_MONOMER_5614 or MetaCyc_GHSL_1385_MONOMER_5615 or MetaCyc_GHSL_1385_MONOMER_5616 or MetaCyc_GHSL_1385_MONOMER_5617 or MetaCyc_GHSL_1385_MONOMER_5618 or MetaCyc_GHSL_1385_MONOMER_5619 or MetaCyc_GHSL_1385_MONOMER_5620 or MetaCyc_GHSL_1385_MONOMER_5621 or MetaCyc_GHSL_1385_MONOMER_5622 or MetaCyc_GHSL_1385_MONOMER_5623 or MetaCyc_GHSL_1385_MONOMER_5624 or MetaCyc_GHSL_1385_MONOMER_5625 or MetaCyc_GHSL_1385_MONOMER_5626 or MetaCyc_GHSL_1385_MONOMER_5627 or MetaCyc_GHSL_1385_MONOMER_5628 or MetaCyc_GHSL_1385_MONOMER_5629 or MetaCyc_GHSL_1385_MONOMER_5630 or MetaCyc_GHSL_1385_MONOMER_5631 or MetaCyc_GHSL_1385_MONOMER_5632 or MetaCyc_GHSL_1385_MONOMER_5633 or MetaCyc_GHSL_1385_MONOMER_5634 or MetaCyc_GHSL_1385_MONOMER_5635 or MetaCyc_GHSL_1385_MONOMER_5636 or MetaCyc_GHSL_1385_MONOMER_5637 or MetaCyc_GHSL_1385_MONOMER_5638 or MetaCyc_GHSL_1385_MONOMER_5639 or MetaCyc_GHSL_1385_MONOMER_5640 or MetaCyc_GHSL_1385_MONOMER_5641 or MetaCyc_GHSL_1385_MONOMER_5642 or MetaCyc_GHSL_1385_MONOMER_5643 or MetaCyc_GHSL_1385_MONOMER_5644 or MetaCyc_GHSL_1385_MONOMER_5645 or MetaCyc_GHSL_1385_MONOMER_5646 or MetaCyc_GHSL_1385_MONOMER_5647 or MetaCyc_GHSL_1385_MONOMER_5648 or MetaCyc_GHSL_1385_MONOMER_5649 or MetaCyc_GHSL_1385_MONOMER_5650 or MetaCyc_GHSL_1385_MONOMER_5651 or MetaCyc_GHSL_1385_MONOMER_5652 or MetaCyc_GHSL_1385_MONOMER_5653 or MetaCyc_GHSL_1385_MONOMER_5654 or MetaCyc_GHSL_1385_MONOMER_5655 or MetaCyc_GHSL_1385_MONOMER_5656 or MetaCyc_GHSL_1385_MONOMER_5657 or MetaCyc_GHSL_1385_MONOMER_5658 or MetaCyc_GHSL_1385_MONOMER_5659 or MetaCyc_GHSL_1385_MONOMER_5660 or MetaCyc_GHSL_1385_MONOMER_5661 or MetaCyc_GHSL_1385_MONOMER_5662 or MetaCyc_GHSL_1385_MONOMER_5663 or MetaCyc_GHSL_1385_MONOMER_5664 or MetaCyc_GHSL_1385_MONOMER_5665 or MetaCyc_GHSL_1385_MONOMER_5666 or MetaCyc_GHSL_1385_MONOMER_5667 or MetaCyc_GHSL_1385_MONOMER_5668 or MetaCyc_GHSL_1385_MONOMER_5669 or MetaCyc_GHSL_1385_MONOMER_5670 or MetaCyc_GHSL_1385_MONOMER_5671 or MetaCyc_GHSL_1385_MONOMER_5672 or MetaCyc_GHSL_1385_MONOMER_5673 or MetaCyc_GHSL_1385_MONOMER_5674 or MetaCyc_GHSL_1385_MONOMER_5675 or MetaCyc_GHSL_1385_MONOMER_5676 or MetaCyc_GHSL_1385_MONOMER_5677 or MetaCyc_GHSL_1385_MONOMER_5678 or MetaCyc_GHSL_1385_MONOMER_5679 or MetaCyc_GHSL_1385_MONOMER_5680 or MetaCyc_GHSL_1385_MONOMER_5681 or MetaCyc_GHSL_1385_MONOMER_5682 or MetaCyc_GHSL_1385_MONOMER_5683 or MetaCyc_GHSL_1385_MONOMER_5684 or MetaCyc_GHSL_1385_MONOMER_5685 or MetaCyc_GHSL_1385_MONOMER_5686 or MetaCyc_GHSL_1385_MONOMER_5687 or MetaCyc_GHSL_1385_MONOMER_5688 or MetaCyc_GHSL_1385_MONOMER_5689 or MetaCyc_GHSL_1385_MONOMER_5690 or MetaCyc_GHSL_1385_MONOMER_5691 or MetaCyc_GHSL_1385_MONOMER_5692 or MetaCyc_GHSL_1385_MONOMER_5693 or MetaCyc_GHSL_1385_MONOMER_5694 or MetaCyc_GHSL_1385_MONOMER_5695 or MetaCyc_GHSL_1385_MONOMER_5696 or MetaCyc_GHSL_1385_MONOMER_5697 or MetaCyc_GHSL_1385_MONOMER_5698 or MetaCyc_GHSL_1385_MONOMER_5699 or MetaCyc_GHSL_1385_MONOMER_5700 or MetaCyc_GHSL_1385_MONOMER_5701 or MetaCyc_GHSL_1385_MONOMER_5702 or MetaCyc_GHSL_1385_MONOMER_5703 or MetaCyc_GHSL_1385_MONOMER_5704 or MetaCyc_GHSL_1385_MONOMER_5705 or MetaCyc_GHSL_1385_MONOMER_5706 or MetaCyc_GHSL_1385_MONOMER_5707 or MetaCyc_GHSL_1385_MONOMER_5708 or MetaCyc_GHSL_1385_MONOMER_5709 or MetaCyc_GHSL_1385_MONOMER_5710 or MetaCyc_GHSL_1385_MONOMER_5711 or MetaCyc_GHSL_1385_MONOMER_5712 or MetaCyc_GHSL_1385_MONOMER_5713 or MetaCyc_GHSL_1385_MONOMER_5714 or MetaCyc_GHSL_1385_MONOMER_5715 or MetaCyc_GHSL_1385_MONOMER_5716 or MetaCyc_GHSL_1385_MONOMER_5717 or MetaCyc_GHSL_1385_MONOMER_5718 or MetaCyc_GHSL_1385_MONOMER_5719 or MetaCyc_GHSL_1385_MONOMER_5720 or MetaCyc_GHSL_1385_MONOMER_5721 or MetaCyc_GHSL_1385_MONOMER_5722 or MetaCyc_GHSL_1385_MONOMER_5723 or MetaCyc_GHSL_1385_MONOMER_5724 or MetaCyc_GHSL_1385_MONOMER_5725 or MetaCyc_GHSL_1385_MONOMER_5726 or MetaCyc_GHSL_1385_MONOMER_5727 or MetaCyc_GHSL_1385_MONOMER_5728 or MetaCyc_GHSL_1385_MONOMER_5729 or MetaCyc_GHSL_1385_MONOMER_5730 or MetaCyc_GHSL_1385_MONOMER_5731 or MetaCyc_GHSL_1385_MONOMER_5732 or MetaCyc_GHSL_1385_MONOMER_5733 or MetaCyc_GHSL_1385_MONOMER_5734 or MetaCyc_GHSL_1385_MONOMER_5735 or MetaCyc_GHSL_1385_MONOMER_5736 or MetaCyc_GHSL_1385_MONOMER_5737 or MetaCyc_GHSL_1385_MONOMER_5738 or MetaCyc_GHSL_1385_MONOMER_5739 or MetaCyc_GHSL_1385_MONOMER_5740 or MetaCyc_GHSL_1385_MONOMER_5741 or MetaCyc_GHSL_1385_MONOMER_5742 or MetaCyc_GHSL_1385_MONOMER_5743 or MetaCyc_GHSL_1385_MONOMER_5744 or MetaCyc_GHSL_1385_MONOMER_5745 or MetaCyc_GHSL_1385_MONOMER_5746 or MetaCyc_GHSL_1385_MONOMER_5747 or MetaCyc_GHSL_1385_MONOMER_5748 or MetaCyc_GHSL_1385_MONOMER_5749 or MetaCyc_GHSL_1385_MONOMER_5750 or MetaCyc_GHSL_1385_MONOMER_5751 or MetaCyc_GHSL_1385_MONOMER_5752 or MetaCyc_GHSL_1385_MONOMER_5753 or MetaCyc_GHSL_1385_MONOMER_5754 or MetaCyc_GHSL_1385_MONOMER_5755 or MetaCyc_GHSL_1385_MONOMER_5756 or MetaCyc_GHSL_1385_MONOMER_5757 or MetaCyc_GHSL_1385_MONOMER_5758 or MetaCyc_GHSL_1385_MONOMER_5759 or MetaCyc_GHSL_1385_MONOMER_5760 or MetaCyc_GHSL_1385_MONOMER_5761 or MetaCyc_GHSL_1385_MONOMER_5762 or MetaCyc_GHSL_1385_MONOMER_5763 or MetaCyc_GHSL_1385_MONOMER_5764 or MetaCyc_GHSL_1385_MONOMER_5765 or MetaCyc_GHSL_1385_MONOMER_5766 or MetaCyc_GHSL_1385_MONOMER_5767 or MetaCyc_GHSL_1385_MONOMER_5768 or MetaCyc_GHSL_1385_MONOMER_5769 or MetaCyc_GHSL_1385_MONOMER_5770 or MetaCyc_GHSL_1385_MONOMER_5771 or MetaCyc_GHSL_1385_MONOMER_5772 or MetaCyc_GHSL_1385_MONOMER_5773 or MetaCyc_GHSL_1385_MONOMER_5774 or MetaCyc_GHSL_1385_MONOMER_5775 or MetaCyc_GHSL_1385_MONOMER_5776 or MetaCyc_GHSL_1385_MONOMER_5777 or MetaCyc_GHSL_1385_MONOMER_5778 or MetaCyc_GHSL_1385_MONOMER_5779 or MetaCyc_GHSL_1385_MONOMER_5780 or MetaCyc_GHSL_1385_MONOMER_5781 or MetaCyc_GHSL_1385_MONOMER_5782 or MetaCyc_GHSL_1385_MONOMER_5783 or MetaCyc_GHSL_1385_MONOMER_5784 or MetaCyc_GHSL_1385_MONOMER_5785 or MetaCyc_GHSL_1385_MONOMER_5786 or MetaCyc_GHSL_1385_MONOMER_5787 or MetaCyc_GHSL_1385_MONOMER_5788 or MetaCyc_GHSL_1385_MONOMER_5789 or MetaCyc_GHSL_1385_MONOMER_5790 or MetaCyc_GHSL_1385_MONOMER_5791 or MetaCyc_GHSL_1385_MONOMER_5792 or MetaCyc_GHSL_1385_MONOMER_5793 or MetaCyc_GHSL_1385_MONOMER_5794 or MetaCyc_GHSL_1385_MONOMER_5795 or MetaCyc_GHSL_1385_MONOMER_5796 or MetaCyc_GHSL_1385_MONOMER_5797 or MetaCyc_GHSL_1385_MONOMER_5798 or MetaCyc_GHSL_2850_MONOMER or MetaCyc_GHSL_3575_MONOMER.
- H(+) + (5-hydroxyindol-3-yl)acetate + hydrogen peroxide <-> (5-hydroxyindol-3-yl)acetaldehyde + H2O + dioxygen in the intracellular. 5-hydroxyindoleacetaldehyde:oxygen oxidoreductase (EC 1.2.3.1), encoded by BCAH820_1374 or BCAH820_2837 or BCAH820_3562.
- 2 H(+) + 2 hydrogen peroxide + 2 superoxide + Cinnavalininate <-> 2 3-hydroxyanthranilate + 4 dioxygen in the intracellular. R02670 (EC 1.11.1.21, 1.11.1.6), encoded by BCAH820_0939 or BCAH820_1236 or BCAH820_3024 or BCAH820_3172.
- H2O + 3-hydroxy-L-kynurenine zwitterion <-> H(+) + L-alanine zwitterion + 3-hydroxyanthranilate in the intracellular. 3-Hydroxy-L-kynurenine hydrolase (EC 3.7.1.3), encoded by BCAH820_2761 or MetaCyc_GHSL_2774_MONOMER.
- H(+) + cis,cis-2-amino-3-(3-oxoprop-1-enyl)but-2-enedioate <-> 3-hydroxyanthranilate + dioxygen in the intracellular. 3-Hydroxyanthranilate:oxygen 3,4-oxidoreductase (decyclizing) (EC 1.13.11.6), no gene assigned.
- H2O + an oxidized flavoprotein + 6-hydroxymelatonin <-> melatonin + a reduced flavoprotein + dioxygen in the intracellular. substrate,reduced-flaboprotein:oxygen oxidoreductase (RH-hydroxylating or -epoxidizing) (EC 1.14.14.1), encoded by BCAH820_3229.
- dioxygen + L-tryptophan zwitterion <-> N-formyl-L-kynurenine zwitterion in the intracellular. L-tryptophan:oxygen 2,3-oxidoreductase (decyclizing) (EC 1.13.11.11, 1.13.11.52), encoded by BCAH820_2759.
- H(+) + L-kynurenine zwitterion + formate <-> N-formyl-L-kynurenine zwitterion + H2O in the intracellular. N-Formyl-L-kynurenine amidohydrolase (EC 3.5.1.9), encoded by BCAH820_2760.
- H(+) + N-formylanthranilate + L-alanine zwitterion <-> N-formyl-L-kynurenine zwitterion + H2O in the intracellular. Formylkynurenine hydrolase (EC 3.7.1.3), encoded by BCAH820_2761.
- H(+) + H2O + dioxygen + tryptaminium <-> H(+) + NH4(+) + hydrogen peroxide + indole-3-acetaldehyde in the intracellular. Tryptamine:oxygen oxidoreductase(deaminating) (EC 1.4.3.21, 1.4.3.22, 1.4.3.4), encoded by BCAH820_1960 or BCAH820_2053 or MetaCyc_GHSL_1974_MONOMER or MetaCyc_GHSL_2066_MONOMER.
- H2O + NADP(+) + 3-hydroxy-L-kynurenine zwitterion <-> H(+) + L-kynurenine zwitterion + dioxygen + NADPH in the intracellular. L-Kynurenine,NADPH:oxygen oxidoreductase (3-hydroxylating) (EC 1.14.13.9), no gene assigned.
- H2O + L-kynurenine zwitterion <-> H(+) + anthranilate + L-alanine zwitterion in the intracellular. L-Kynurenine hydrolase (EC 3.7.1.3), encoded by BCAH820_2761 or MetaCyc_GHSL_2774_MONOMER.
- H2O + N-formylanthranilate <-> H(+) + anthranilate + formate in the intracellular. N-Formylanthranilate amidohydrolase (EC 3.5.1.9), encoded by BCAH820_2760.
- H2O + 5-hydroxy-N-formylkynurenine <-> H(+) + 5-hydroxy-L-kynurenine + formate in the intracellular. Aryl-formylamine amidohydrolase (EC 3.5.1.9), encoded by BCAH820_2760.
- CoA + acetoacetyl-CoA(4-) <-> 2 acetyl-CoA(4-) in the intracellular. Acetyl-CoA:acetyl-CoA C-acetyltransferase (EC 2.3.1.16, 2.3.1.9), encoded by BCAH820_3041 or BCAH820_3638 or BCAH820_4043 or BCAH820_5437.
- H2O + quinolinate(2-) <-> cis,cis-2-amino-3-(3-oxoprop-1-enyl)but-2-enedioate in the intracellular. R04293, no gene assigned.